Lactobacillus rhamnosus strain L156.4 (Tjmoutinho/Lactobacillus): Porphyrin and chlorophyll metabolism
Organism: Lacticaseibacillus rhamnosus
14 reactions and 3 genes.
The model file names no subsystems; reactions are grouped by the subsystem or pathway that their identifiers have in BiGG, VMH, KEGG or MetaCyc, so a group may be only a fragment of its pathway.

1. L-Glutamate:tRNA(Glu) ligase (AMP-forming), EC 6.1.1.17, 6.1.1.24
   ATP + L-Glutamate + tRNA-Glu => PPi + AMP + H+ + L-Glutamyl-tRNA-Glu  (cytosol)
   Genes: 47715_._248_._peg_._2142

2. Coproporphyrinogen:oxygen oxidoreductase(decarboxylating), EC 1.3.3.3
   O2 + 2 H+ + CoproporphyrinogenIII <=> 2 H2O + 2 CO2 + ProtoporphyrinogenIX  (cytosol)
   Genes: 47715_._248_._peg_._1312

3. protoheme ferro-lyase (protoporphyrin-forming), EC 4.99.1.1
   Protoporphyrin + Fe2+ <=> Heme + 2 H+  (cytosol)
   Genes: 47715_._248_._peg_._1783

4. Protoporphyrinogen-IX:oxygen oxidoreductase, EC 1.3.3.4
   6 H2O + 2 Protoporphyrin => 3 O2 + 2 ProtoporphyrinogenIX  (cytosol)

5. ATP:cobinamide Cobeta-adenosyltransferase, EC 2.5.1.17
   ATP + H+ + Cobinamide => Triphosphate + Adenosyl cobinamide  (cytosol)

6. rxn04413, EC 2.7.1.156
   GTP + Adenosyl cobinamide => GDP + H+ + Adenosyl cobinamide phosphate  (cytosol)

7. Adenosyl cobinamide phosphate guanyltransferase, EC 2.7.7.62
   GTP + Adenosyl cobinamide phosphate => PPi + H+ + Adenosylcobinamide-GDP  (cytosol)

8. Adenosylcobalamin 5'-phosphate synthase, EC 2.7.8.26
   alpha-Ribazole + Adenosylcobinamide-GDP => H+ + GMP + Calomide  (cytosol)

9. Nicotinate-nucleotide:dimethylbenzimidazole phospho-D-ribosyltransferase, EC 2.4.2.21
   Nicotinate ribonucleotide + Dimethylbenzimidazole => H+ + Niacin + alpha-Ribazole 5'-phosphate  (cytosol)

10. alpha-ribazole 5-phosphate phosphatase, EC 3.1.3.73
   H2O + alpha-Ribazole 5'-phosphate => Phosphate + alpha-Ribazole  (cytosol)

11. Uroporphyrinogen-III carboxy-lyase, EC 4.1.1.37
   4 CO2 + CoproporphyrinogenIII => 4 H+ + UroporphyrinogenIII  (cytosol)

12. S-Adenosyl-L-methionine:uroporphyrin-III C-methyltransferase, EC 2.1.1.107
   2 S-Adenosyl-L-methionine + UroporphyrinogenIII => 2 S-Adenosyl-homocysteine + H+ + Precorrin 2  (cytosol)

13. S-Adenosyl-L-methionine:uroporphyrin-III C-methyltransferase, EC 1.3.1.76
   NAD + Precorrin 2 => NADH + 2 H+ + Sirohydrochlorin  (cytosol)

14. S-Adenosyl-L-methionine:uroporphyrin-III C-methyltransferase, EC 4.99.1.4
   Sirohydrochlorin + Fe2+ => 2 H+ + Siroheme  (cytosol)